One subsystem of KBase model GCF_000973725.1, a genome-scale metabolic model of Pontibacter korlensis: 21 reactions and 14 genes.
The model file names no subsystems; reactions are grouped by the subsystem or pathway that their identifiers have in BiGG, VMH, KEGG or MetaCyc, so a group may be only a fragment of its pathway.

1. Uroporphyrinogen I carboxy-lyase, EC 4.1.1.37
   4 H+ + UroporphyrinogenI <-> 4 CO2 + CoproporphyrinogenI  (cytosol)
   Genes: PKOR_RS10840

2. 5-aminolevulinate hydro-lyase (adding 5-aminolevulinate and cyclizing; porphobilinogen-forming), EC 4.2.1.24
   2 5-Aminolevulinate -> 2 H2O + H+ + Porphobilinogen  (cytosol)
   Genes: PKOR_RS07320

3. porphobilinogen:(4-[2-carboxyethyl]-3-[carboxymethyl]pyrrol-2-yl)methyltransferase (hydrolysing), EC 2.5.1.61, 4.3.1.8
   H2O + 4 Porphobilinogen -> 4 NH3 + Hydroxymethylbilane  (cytosol)
   Genes: PKOR_RS09020

4. Hydroxymethylbilane hydro-lyase(cyclizing), EC 4.2.1.75
   Hydroxymethylbilane -> H2O + UroporphyrinogenIII  (cytosol)

5. Uroporphyrinogen-III carboxy-lyase, EC 4.1.1.37
   4 H+ + UroporphyrinogenIII <-> 4 CO2 + CoproporphyrinogenIII  (cytosol)
   Genes: PKOR_RS10840

6. Coproporphyrinogen:oxygen oxidoreductase(decarboxylating), EC 1.3.3.3
   O2 + 2 H+ + CoproporphyrinogenIII <-> 2 H2O + 2 CO2 + ProtoporphyrinogenIX  (cytosol)
   Genes: PKOR_RS18340

7. Protoporphyrinogen-IX:oxygen oxidoreductase, EC 1.3.3.4
   3 O2 + 2 ProtoporphyrinogenIX <-> 6 H2O + 2 Protoporphyrin  (cytosol)
   Genes: PKOR_RS11310

8. protoheme ferro-lyase (protoporphyrin-forming), EC 4.99.1.1
   Protoporphyrin + Fe2+ <-> Heme + 2 H+  (cytosol)
   Genes: PKOR_RS04435 and PKOR_RS12020

9. protoheme IX farnesyltransferase, EC 2.5.1.-
   H2O + Heme + Farnesyldiphosphate <-> PPi + H+ + hemeO  (cytosol)
   Genes: PKOR_RS11035

10. (S)-4-Amino-5-oxopentanoate 4,5-aminomutase, EC 5.4.3.8
   5-Aminolevulinate <-> L-Glutamate1-semialdehyde  (cytosol)
   Genes: PKOR_RS19630

11. L-glutamate-semialdehyde: NADP+ oxidoreductase(L-glutamyl-tRNA(Glu)-forming), EC 1.2.1.70
   NADPH + H+ + L-Glutamyl-tRNA-Glu <-> NADP + L-Glutamate1-semialdehyde + tRNA-Glu  (cytosol)
   Genes: PKOR_RS06900 and PKOR_RS12025

12. L-Glutamate:tRNA(Glu) ligase (AMP-forming), EC 6.1.1.17, 6.1.1.24
   ATP + L-Glutamate + tRNA-Glu -> PPi + AMP + H+ + L-Glutamyl-tRNA-Glu  (cytosol)
   Genes: PKOR_RS06640

13. Fe(II):oxygen oxidoreductase, EC 1.16.3.1
   O2 + 4 H+ + 4 Fe2+ <-> 2 H2O + 4 fe3  (cytosol)
   Genes: PKOR_RS02705 and PKOR_RS00375

14. S-Adenosyl-L-methionine:uroporphyrin-III C-methyltransferase, EC 1.3.1.76
   NAD + Precorrin 2 -> NADH + 2 H+ + Sirohydrochlorin  (cytosol)

15. S-Adenosyl-L-methionine:uroporphyrin-III C-methyltransferase, EC 4.99.1.4
   Sirohydrochlorin + Fe2+ -> 2 H+ + Siroheme  (cytosol)

16. Nicotinate-nucleotide:dimethylbenzimidazole phospho-D-ribosyltransferase, EC 2.4.2.21
   Nicotinate ribonucleotide + Dimethylbenzimidazole -> H+ + Niacin + alpha-Ribazole 5'-phosphate  (cytosol)

17. alpha-ribazole 5-phosphate phosphatase, EC 3.1.3.73
   H2O + alpha-Ribazole 5'-phosphate -> Phosphate + alpha-Ribazole  (cytosol)

18. Adenosylcobalamin 5'-phosphate synthase, EC 2.7.8.26
   alpha-Ribazole + Adenosylcobinamide-GDP -> H+ + GMP + Calomide  (cytosol)

19. ATP:cobinamide Cobeta-adenosyltransferase, EC 2.5.1.17
   ATP + H+ + Cobinamide -> Triphosphate + Adenosyl cobinamide  (cytosol)

20. rxn04413, EC 2.7.1.156
   GTP + Adenosyl cobinamide -> GDP + H+ + Adenosyl cobinamide phosphate  (cytosol)

21. Adenosyl cobinamide phosphate guanyltransferase, EC 2.7.7.62
   GTP + Adenosyl cobinamide phosphate -> PPi + H+ + Adenosylcobinamide-GDP  (cytosol)

Subsystem: Porphyrin and chlorophyll metabolism